A KEGG organism pathway
Organism: Shewanella sp. MR-4 (Prokaryotes > Bacteria > other Gammaproteobacteria > Shewanella)
The steps and any description are KEGG's general ones. This genome's genes are matched to them by orthology.

Reactions
- L-Selenocysteine => L-Alanine + Hydrogen selenide. L-Selenocysteine + Reduced acceptor <=> Hydrogen selenide + L-Alanine + Acceptor (R03599, EC 4.4.1.16). Catalysed by cysteine desulfurase / selenocysteine lyase: Shewmr4_3131.
- Hydrogen selenide => Selenophosphoric acid. ATP + Hydrogen selenide + H2O <=> AMP + Selenophosphoric acid + Orthophosphate (R03595, EC 2.7.9.3). Catalysed by selenide, water dikinase: Shewmr4_0175.
- L-Seryl-tRNA(Sec) + Selenophosphoric acid => L-Selenocysteinyl-tRNA(Sec). L-Seryl-tRNA(Sec) + Selenophosphoric acid <=> L-Selenocysteinyl-tRNA(Sec) + Orthophosphate (R08219, EC 2.9.1.1). Catalysed by L-seryl-tRNA(Ser) seleniumtransferase: Shewmr4_0106.
- Selenate => Adenylyl selenate. ATP + Selenate <=> Diphosphate + Adenylyl selenate (R04929, EC 2.7.7.4). Catalysed by sulfate adenylyltransferase subunit 1: Shewmr4_3071; sulfate adenylyltransferase subunit 2: Shewmr4_3072.
- L-Selenocysteine => L-Selenocystathionine. O-Phosphorylhomoserine + L-Selenocysteine <=> L-Selenocystathionine + Orthophosphate (R04944, EC 2.5.1.48). Catalysed by cystathionine gamma-synthase: Shewmr4_3439.
- L-Selenocystathionine => Selenohomocysteine. L-Selenocystathionine + H2O <=> Selenohomocysteine + Ammonia + Pyruvate (R04941, EC 4.4.1.13). Catalysed by cysteine-S-conjugate beta-lyase: Shewmr4_2204.
- Selenohomocysteine => L-Selenomethionine. Selenohomocysteine + 5-Methyltetrahydropteroyltri-L-glutamate <=> L-Selenomethionine + Tetrahydropteroyltri-L-glutamate (R09365, EC 2.1.1.13, 2.1.1.14). Catalysed by 5-methyltetrahydrofolate--homocysteine methyltransferase: Shewmr4_0838; 5-methyltetrahydropteroyltriglutamate--homocysteine methyltransferase: Shewmr4_3299.
- L-Selenomethionine => Methaneselenol. L-Selenomethionine + H2O <=> Methaneselenol + Ammonia + 2-Oxobutanoate (R04770, EC 4.4.1.11). Catalysed by methionine-gamma-lyase: Shewmr4_2477.
- L-Selenomethionine => Selenomethionyl-tRNA(Met). ATP + L-Selenomethionine + tRNA(Met) <=> AMP + Diphosphate + Selenomethionyl-tRNA(Met) (R04773, EC 6.1.1.10). Catalysed by methionyl-tRNA synthetase: Shewmr4_1655.
- L-Selenocysteine => L-Selenocystathionine. O-Succinyl-L-homoserine + L-Selenocysteine <=> L-Selenocystathionine + Succinate (R04946, EC 2.5.1.48). Catalysed by cystathionine gamma-synthase: Shewmr4_3439.
- Selenite => Hydrogen selenide. Hydrogen selenide + 3 NADP+ + 3 H2O <=> Selenite + 3 NADPH + 5 H+ (R03596, EC 1.8.1.9). Catalysed by thioredoxin reductase (NADPH): Shewmr4_1959.
- Methylselenic acid => Methaneselenol. 2 NADPH + 2 H+ + Methylselenic acid <=> 2 NADP+ + 2 H2O + Methaneselenol (R09372, EC 1.8.1.9). Catalysed by thioredoxin reductase (NADPH): Shewmr4_1959.

This pathway is Selenocompound metabolism - Shewanella sp. MR-4.
KEGG pathway she00450
Class: Metabolism > Metabolism of other amino acids
